61645.240 (emmamglass/ProbioticsAndWomensHealth): Caffeine metabolism
Organism: Enterobacter asburiae
8 reactions and 1 gene.
The model file names no subsystems; reactions are grouped by the subsystem or pathway that their identifiers have in BiGG, VMH, KEGG or MetaCyc, so a group may be only a fragment of its pathway.
Identifiers like asz:ASN_2329 are KEGG genes, often of other species, which seem to stand in for this genome's matching genes.

- 1-Methylxanthine + NADPH + O2 + H+ => H2O + NADP + Formaldehyde + XAN in the cytosol. rxn07760 (EC 1.13.12.-), encoded by asz:ASN_2329.
- Caffeine + NADPH + O2 + H+ => Theobromine + H2O + NADP + Formaldehyde in the cytosol. rxn07746 (EC 1.13.12.-), encoded by asz:ASN_2329.
- Theophylline + NADH + O2 + H+ => 3-Methylxanthine + H2O + NAD + Formaldehyde in the cytosol. rxn07763 (EC 1.13.12.-), encoded by asz:ASN_2329.
- NADH + O2 + H+ + Caffeine => H2O + NAD + Formaldehyde + Theobromine in the cytosol. rxn07745 (EC 1.13.12.-, 1.14.13.178), encoded by asz:ASN_2329.
- NADPH + O2 + H+ + Theophylline => H2O + NADP + Formaldehyde + 3-Methylxanthine in the cytosol. rxn07764 (EC 1.13.12.-), encoded by asz:ASN_2329.
- Paraxanthine + NADH + O2 + H+ => 7-Methylxanthine + H2O + NAD + Formaldehyde in the cytosol. rxn07747 (EC 1.13.12.-), encoded by asz:ASN_2329.
- NADH + O2 + H+ + 1-Methylxanthine => H2O + NAD + Formaldehyde + XAN in the cytosol. rxn07759 (EC 1.13.12.-), encoded by asz:ASN_2329.
- NADPH + O2 + H+ + Paraxanthine => H2O + NADP + Formaldehyde + 7-Methylxanthine in the cytosol. rxn07748 (EC 1.13.12.-), encoded by asz:ASN_2329.